# Cardiolipin Biosynthesis CL(16:0/18:0/18:1(9Z)/22:0) (SMP0098412, PW099435)

Organism: Drosophila melanogaster
Category: Metabolic

## Description
Cardiolipin (CL) is an important component of the inner mitochondrial membrane where it constitutes about 20% of the total lipid composition. It is essential for the optimal function of numerous enzymes that are involved in mitochondrial energy metabolism (Wikipedia). Cardiolipin biosynthesis occurs mainly in the mitochondria, but there also exists an alternative synthesis route for CDP-diacylglycerol that takes place in the endoplasmic reticulum. This second route may supplement this pathway. All membrane-localized enzymes are coloured dark green in the image. First, dihydroxyacetone phosphate (or glycerone phosphate) from glycolysis is used by the cytosolic enzyme glycerol-3-phosphate dehydrogenase [NAD(+)] to synthesize sn-glycerol 3-phosphate. Second, the mitochondrial outer membrane enzyme glycerol-3-phosphate acyltransferase esterifies an acyl-group to the sn-1 position of sn-glycerol 3-phosphate to form 1-acyl-sn-glycerol 3-phosphate (lysophosphatidic acid or LPA). Third, the enzyme 1-acyl-sn-glycerol-3-phosphate acyltransferase converts LPA into phosphatidic acid (PA or 1,2-diacyl-sn-glycerol 3-phosphate) by esterifying an acyl-group to the sn-2 position of the glycerol backbone. PA is then transferred to the inner mitochondrial membrane to continue cardiolipin synthesis. Fourth, magnesium-dependent phosphatidate cytidylyltransferase catalyzes the conversion of PA into CDP-diacylglycerol. Fifth, CDP-diacylglycerol--glycerol-3-phosphate 3-phosphatidyltransferase synthesizes phosphatidylglycerophosphate (PGP). Sixth, phosphatidylglycerophosphatase and protein-tyrosine phosphatase dephosphorylates PGP to form phosphatidylglycerol (PG). Last, cardiolipin synthase catalyzes the synthesis of cardiolipin by transferring a phosphatidyl group from a second CDP-diacylglycerol to PG. It requires a divalent metal cation cofactor.

## Reactions
1. NADH + Dihydroxyacetone phosphate + Hydrogen Ion => NAD + Glycerol 3-phosphate; catalysed by Glycerol-3-phosphate dehydrogenase [NAD(+)], cytoplasmic (Gpdh)
2. Palmityl-CoA + Glycerol 3-phosphate => Coenzyme A + LPA(16:0/0:0); catalysed by BcDNA.GH07066 (mino)
3. Stearoyl-CoA + LPA(16:0/0:0) => Coenzyme A + PA(16:0/18:0); catalysed by 1-acyl-sn-glycerol-3-phosphate acyltransferase (Agpat1)
4. Transport: PA(16:0/18:0) [Mitochondrial Outer Membrane] => PA(16:0/18:0) [Mitochondrial Inner Membrane]
5. Cytidine triphosphate + PA(16:0/18:0) => CDP-DG(16:0/18:0) + Pyrophosphate; catalysed by Phosphatidate cytidylyltransferase (CdsA-RA); EC 2.7.7.41
6. CDP-DG(16:0/18:0) + Glycerol 3-phosphate => Cytidine monophosphate + PGP(16:0/18:0); catalysed by CDP-diacylglycerol--glycerol-3-phosphate 3-phosphatidyltransferase (PL D); EC 2.7.8.5
7. Water + PGP(16:0/18:0) => PG(16:0/18:0) + Phosphate; catalysed by Phosphatidylglycerophosphatase and protein-tyrosine phosphatase 1 (PTPMT1)
8. CDP-DG(18:1(9Z)/22:0) + PG(16:0/18:0) => Cytidine monophosphate + CL(16:0/18:0/18:1(9Z)/22:0); catalysed by Probable cardiolipin synthase (CMP-forming) (CLS)

## Linked pathways
Glycolysis via Dihydroxyacetone phosphate

## Proteins
Phosphatidate cytidylyltransferase (CdsA-RA, B6IDT4); BcDNA.GH07066 (mino, Q9Y137); 1-acyl-sn-glycerol-3-phosphate acyltransferase (Agpat1, Q9VYJ4); Glycerol-3-phosphate dehydrogenase [NAD(+)], cytoplasmic (Gpdh, Q9VML0); CDP-diacylglycerol--glycerol-3-phosphate 3-phosphatidyltransferase (PL D, Q9VE36); Phosphatidylglycerophosphatase and protein-tyrosine phosphatase 1 (PTPMT1, Q9VCI6); Probable cardiolipin synthase (CMP-forming) (CLS, Q9VBN4)

## Metabolites
CDP-DG(16:0/18:0); CDP-DG(18:1(9Z)/22:0); CL(16:0/18:0/18:1(9Z)/22:0); Coenzyme A; Cytidine monophosphate; Cytidine triphosphate; Dihydroxyacetone phosphate; Glycerol 3-phosphate; Hydrogen Ion; LPA(16:0/0:0); NAD; NADH; PA(16:0/18:0); PG(16:0/18:0); PGP(16:0/18:0); Palmityl-CoA; Phosphate; Pyrophosphate; Stearoyl-CoA; Water